One subsystem of AGORA2 Escherichia coli O157 H7 str EC536, a genome-scale metabolic model of Escherichia coli O157 H7 str EC536, version 2.01: 23 reactions and 17 genes.

reaction | equation | compartment | EC | gene rule | PMID
Carbamoyl-Phosphate Synthase (Glutamine-Hydrolysing) | 2 ATP + L-glutamine + H2O + Bicarbonate -> 2 ADP + Carbamoyl phosphate + L-glutamate + 2 H+ + phosphate | cytosol | 6.3.5.5 | 702436.3.687_4.peg or 702436.3.688_1.peg | -
aspartate carbamoyltransferase | L-aspartate + Carbamoyl phosphate -> N-Carbamoyl-L-aspartate + H+ + phosphate | cytosol | 2.1.3.2 | 702436.3.3216_5.peg | -
Dihydroorotase | (S)-dihydroorotate + H2O <-> N-Carbamoyl-L-aspartate + H+ | cytosol | 3.5.2.3 | 702436.3.4543_6.peg | -
CTP Synthase (Glutamine) | ATP + L-glutamine + H2O + UTP -> ADP + CTP + L-glutamate + 2 H+ + phosphate | cytosol | 6.3.4.2 | 702436.3.1401_19.peg | -
dihydoorotic acid dehydrogenase (quinone8) | (S)-dihydroorotate + Ubiquinone-8 -> Orotate + Ubiquinol-8 | cytosol | 1.3.5.2 | 702436.3.2725_12.peg | -
Orotidine-5-phosphate pyrophosphate phosphoribosyltransferase | Orotate + 5-Phospho-alpha-D-ribose 1-diphosphate -> Orotidine 5-phosphate + Diphosphate | cytosol | 2.4.2.10 | 702436.3.2435_13.peg | -
Orotidine-5-Phosphate Decarboxylase | H+ + Orotidine 5-phosphate -> CO2 + UMP | cytosol | 4.1.1.23 | 702436.3.617_14.peg | -
dihydroorotic acid (menaquinone-8) | (S)-dihydroorotate + Menaquinone 8 -> Menaquinol 8 + Orotate | cytosol | 1.3.5.2 | 702436.3.2725_12.peg | -
Uridine Kinase (ATP:Uridine) | ATP + Uridine -> ADP + H+ + UMP | cytosol | 2.7.1.213, 2.7.1.48 | EC536_RS0104275 | -
cytidine kinase (dCTP:Cytidine) | Cytidine + dCTP -> CMP + dCDP + H+ | cytosol | 2.7.1.48 | EC536_RS0104275 | -
cytidine kinase (dUTP:Cytidine) | Cytidine + dUTP -> CMP + dUDP + H+ | cytosol | 2.7.1.48 | EC536_RS0104275 | -
cytidine kinase (dATP:Cytidine) | Cytidine + dATP -> CMP + dADP + H+ | cytosol | 2.7.1.48 | EC536_RS0104275 | -
cytidine kinase (dGTP:Cytidine) | Cytidine + dGTP -> CMP + dGDP + H+ | cytosol | 2.7.1.48 | EC536_RS0104275 | -
cytidine kinase (dTTP:Cytidine) | Cytidine + dTTP -> CMP + dTDP + H+ | cytosol | 2.7.1.48 | EC536_RS0104275 | -
uridine kinase (GTP:Uridine) | GTP + Uridine -> GDP + H+ + UMP | cytosol | 2.7.1.48 | EC536_RS0104275 | -
uridine kinase (ITP:Uridine) | ITP(3-) + Uridine -> H+ + IDP(3-) + UMP | cytosol | 2.7.1.48 | EC536_RS0104275 | -
uridine kinase (UTP:Uridine) | Uridine + UTP -> H+ + UDP + UMP | cytosol | 2.7.1.48 | EC536_RS0104275 | -
uridine kinase (dCTP:Uridine) | dCTP + Uridine -> dCDP + H+ + UMP | cytosol | 2.7.1.48 | EC536_RS0104275 | -
uridine kinase (dUTP:Uridine) | dUTP + Uridine -> dUDP + H+ + UMP | cytosol | 2.7.1.48 | EC536_RS0104275 | -
uridine kinase (dATP:Uridine) | dATP + Uridine -> dADP + H+ + UMP | cytosol | 2.7.1.48 | EC536_RS0104275 | -
uridine kinase (dGTP:Uridine) | dGTP + Uridine -> dGDP + H+ + UMP | cytosol | 2.7.1.48 | EC536_RS0104275 | -
uridine kinase (dTTP:Uridine) | dTTP + Uridine -> dTDP + H+ + UMP | cytosol | 2.7.1.48 | EC536_RS0104275 | -
yUMP synthetase | alpha-D-Ribose 5-phosphate + uracil <-> H2O + Pseudouridine 5-phosphate | cytosol | 4.2.1.70 | (EC536_RS0125835 and EC536_RS0109750) or (EC536_RS0102240 and EC536_RS0124195 and EC536_RS0111175 and EC536_RS0103900 and EC536_RS0103475 and EC536_RS0110310) | -

Genes: 702436.3.3216_5.peg, 702436.3.687_4.peg, 702436.3.688_1.peg, 702436.3.1401_19.peg, 702436.3.2725_12.peg, 702436.3.4543_6.peg, 702436.3.617_14.peg, 702436.3.2435_13.peg, EC536_RS0104275, EC536_RS0125835, EC536_RS0109750, EC536_RS0102240, EC536_RS0124195, EC536_RS0111175, EC536_RS0103900, EC536_RS0103475, EC536_RS0110310

Subsystem: Pyrimidine synthesis